Transport, extracellular in Bacillus cereus MC118 (part 1 of 2)
Subsystem of AGORA2 Bacillus cereus MC118, a genome-scale metabolic model of Bacillus cereus MC118, version 2.01. It holds 184 reactions and 241 genes.

- 2-Hydroxyphenylacetate [extracellular space] + proton [extracellular space] <-> 2-Hydroxyphenylacetate [cytosol] + proton [cytosol]. 2-Hydroxyphenylacetate transport in via proton symport reversible, no gene assigned.
- 2-Oxobutanoate [extracellular space] + proton [extracellular space] <-> 2-Oxobutanoate [cytosol] + proton [cytosol]. 2-Oxobutanoate transport via proton symport, reversible, no gene assigned.
- 5-Aminosalicylic Acid (Mesalamine) [extracellular space] <-> 5-Aminosalicylic Acid (Mesalamine) [cytosol]. 5-aminosalicylic acid permease, no gene assigned.
- 5-Fluorouracil [extracellular space] <-> 5-Fluorouracil [cytosol]. 5-Fluorouracil transport via Faciliated Diffusion, encoded by 1053218.3.1735.peg.
- 4-Aminobutanoate [extracellular space] + proton [extracellular space] <-> 4-Aminobutanoate [cytosol] + proton [cytosol]. Transport of 4-Aminobutyrate  via Proton Symport, Reversible, encoded by II1_RS11500.
- N-Acetyl-5-Aminosalicylic Acid [cytosol] <-> N-Acetyl-5-Aminosalicylic Acid [extracellular space]. N-Acetyl-5-Aminosalicylic Acid permease, no gene assigned.
- Acetaldehyde [extracellular space] <-> Acetaldehyde [cytosol]. Acetaldehyde Reversible Transport, no gene assigned.
- N-acetyl-D-glucosamine [extracellular space] + Phosphoenolpyruvate [cytosol] -> N-acetyl-D-glucosamine 6-phosphate(2-) [cytosol] + Pyruvate [cytosol]. N-Acetyl-D-glucosamine transport via PEP:Pyr PTS (EC 2.7.1.69), encoded by unknown gene and (II1_RS16870 or II1_RS08210) and (II1_RS08210 or II1_RS16870) and II1_RS16880.
- proton [extracellular space] + Pyruvate [extracellular space] <-> proton [cytosol] + Pyruvate [cytosol]. Transport of Pyruvate Reversible via Proton Symport, no gene assigned.
- N-Acetylisoniazid [cytosol] <-> N-Acetylisoniazid [extracellular space]. N-Acetylisoniazid permease, no gene assigned.
- (R)-Acetoin [extracellular space] <-> (R)-Acetoin [cytosol]. R acetoin diffusion, no gene assigned.
- Acetate [extracellular space] <-> Acetate [cytosol]. acetate transporter, no gene assigned.
- Adenosine [extracellular space] + proton [extracellular space] <-> Adenosine [cytosol] + proton [cytosol]. Adenosine Transport Cnt3, no gene assigned.
- Adenosylcobalamin [extracellular space] + ATP [cytosol] + Water [cytosol] -> Adenosylcobalamin [cytosol] + ADP [cytosol] + proton [cytosol] + hydrogenphosphate [cytosol]. Adenosylcobalamin transport via ABC system, encoded by 1053218.3.205_54.peg.
- 2-Oxoglutarate [extracellular space] + proton [extracellular space] <-> 2-Oxoglutarate [cytosol] + proton [cytosol]. 2-oxoglutarate reversible transport via symport, encoded by II1_RS14470 or WP_002162037.1.
- L-alanyl-L-aspartate [extracellular space] + ATP [cytosol] + Water [cytosol] -> ADP [cytosol] + L-alanyl-L-aspartate [cytosol] + proton [cytosol] + hydrogenphosphate [cytosol]. L-alanyl-L-aspartate transport via ABC system, encoded by (II1_RS20910 or II1_RS11570 or II1_RS15720 or II1_RS26230) or (II1_RS11560 or II1_RS15730 or II1_RS11070 or II1_RS15330 or II1_RS20900 or II1_RS26220 or II1_RS01435) or (II1_RS11565 or II1_RS15725 or II1_RS20905 or II1_RS26225) or (II1_RS15690 or II1_RS20920 or II1_RS10880 or II1_RS26210 or II1_RS15715 or II1_RS27280 or II1_RS20890 or II1_RS11550 or II1_RS15685 or II1_RS05055 or II1_RS21860 or II1_RS21855 or II1_RS21850 or II1_RS17630 or II1_RS26205 or II1_RS06500).
- L-alanyl-L-glutamine [extracellular space] + ATP [cytosol] + Water [cytosol] -> ADP [cytosol] + L-alanyl-L-glutamine [cytosol] + proton [cytosol] + hydrogenphosphate [cytosol]. L-alanyl-L-glutamine transport via ABC system, encoded by (II1_RS15720 or II1_RS26230 or II1_RS11570 or II1_RS20910) or (II1_RS20900 or II1_RS26220 or II1_RS01435 or II1_RS15730 or II1_RS11560 or II1_RS15330 or II1_RS11070) or (II1_RS15725 or II1_RS11565 or II1_RS26225 or II1_RS20905) or (II1_RS05055 or II1_RS15685 or II1_RS06500 or II1_RS26205 or II1_RS17630 or II1_RS21850 or II1_RS21855 or II1_RS21860 or II1_RS20920 or II1_RS10880 or II1_RS15690 or II1_RS11550 or II1_RS20890 or II1_RS15715 or II1_RS27280 or II1_RS26210).
- L-alanyl-L-glutamate [extracellular space] + ATP [cytosol] + Water [cytosol] -> ADP [cytosol] + L-alanyl-L-glutamate [cytosol] + proton [cytosol] + hydrogenphosphate [cytosol]. L-alanyl-L-glutamate transport via ABC system, encoded by (II1_RS15720 or II1_RS26230 or II1_RS11570 or II1_RS20910) or (II1_RS01435 or II1_RS20900 or II1_RS26220 or II1_RS11070 or II1_RS15330 or II1_RS15730 or II1_RS11560) or (II1_RS15725 or II1_RS11565 or II1_RS26225 or II1_RS20905) or (II1_RS10880 or II1_RS20920 or II1_RS15690 or II1_RS27280 or II1_RS15715 or II1_RS26210 or II1_RS11550 or II1_RS20890 or II1_RS15685 or II1_RS05055 or II1_RS17630 or II1_RS21850 or II1_RS21860 or II1_RS21855 or II1_RS06500 or II1_RS26205).
- L-alanylglycine [extracellular space] + ATP [cytosol] + Water [cytosol] -> ADP [cytosol] + L-alanylglycine [cytosol] + proton [cytosol] + hydrogenphosphate [cytosol]. L-alanylglycine transport via ABC system, encoded by (II1_RS11570 or II1_RS15720 or II1_RS26230 or II1_RS20910) or (II1_RS11560 or II1_RS15730 or II1_RS15330 or II1_RS11070 or II1_RS26220 or II1_RS20900 or II1_RS01435) or (II1_RS26225 or II1_RS20905 or II1_RS15725 or II1_RS11565) or (II1_RS15685 or II1_RS05055 or II1_RS21860 or II1_RS21855 or II1_RS21850 or II1_RS17630 or II1_RS26205 or II1_RS06500 or II1_RS15690 or II1_RS10880 or II1_RS20920 or II1_RS26210 or II1_RS27280 or II1_RS15715 or II1_RS20890 or II1_RS11550).
- L-alanyl-L-histidine [extracellular space] + ATP [cytosol] + Water [cytosol] -> ADP [cytosol] + L-alanyl-L-histidine [cytosol] + proton [cytosol] + hydrogenphosphate [cytosol]. L-alanyl-L-histidine transport via ABC system, encoded by (II1_RS15720 or II1_RS26230 or II1_RS11570 or II1_RS20910) or (II1_RS15330 or II1_RS11070 or II1_RS11560 or II1_RS15730 or II1_RS01435 or II1_RS20900 or II1_RS26220) or (II1_RS20905 or II1_RS26225 or II1_RS15725 or II1_RS11565) or (II1_RS15685 or II1_RS05055 or II1_RS21850 or II1_RS17630 or II1_RS21860 or II1_RS21855 or II1_RS26205 or II1_RS06500 or II1_RS20920 or II1_RS10880 or II1_RS15690 or II1_RS26210 or II1_RS27280 or II1_RS15715 or II1_RS20890 or II1_RS11550).
- L-alanyl-L-leucine [extracellular space] + ATP [cytosol] + Water [cytosol] -> ADP [cytosol] + L-alanyl-L-leucine [cytosol] + proton [cytosol] + hydrogenphosphate [cytosol]. L-alanyl-L-leucine transport via ABC system, encoded by (II1_RS20910 or II1_RS11570 or II1_RS15720 or II1_RS26230) or (II1_RS11070 or II1_RS15330 or II1_RS11560 or II1_RS15730 or II1_RS01435 or II1_RS26220 or II1_RS20900) or (II1_RS11565 or II1_RS15725 or II1_RS26225 or II1_RS20905) or (II1_RS26210 or II1_RS27280 or II1_RS15715 or II1_RS20890 or II1_RS11550 or II1_RS10880 or II1_RS20920 or II1_RS15690 or II1_RS21850 or II1_RS17630 or II1_RS21855 or II1_RS21860 or II1_RS26205 or II1_RS06500 or II1_RS15685 or II1_RS05055).
- L-alanine [extracellular space] <-> L-alanine [cytosol]. Transport of Alanine via Pat4, encoded by 1053218.3.882.peg.
- L-alanyl-L-threonine [extracellular space] + ATP [cytosol] + Water [cytosol] -> ADP [cytosol] + L-alanyl-L-threonine [cytosol] + proton [cytosol] + hydrogenphosphate [cytosol]. L-alanyl-L-threonine transport via ABC system, encoded by (II1_RS20910 or II1_RS11570 or II1_RS26230 or II1_RS15720) or (II1_RS01435 or II1_RS26220 or II1_RS20900 or II1_RS11070 or II1_RS15330 or II1_RS11560 or II1_RS15730) or (II1_RS15725 or II1_RS11565 or II1_RS26225 or II1_RS20905) or (II1_RS26210 or II1_RS27280 or II1_RS15715 or II1_RS20890 or II1_RS11550 or II1_RS20920 or II1_RS10880 or II1_RS15690 or II1_RS21850 or II1_RS17630 or II1_RS21860 or II1_RS21855 or II1_RS26205 or II1_RS06500 or II1_RS15685 or II1_RS05055).
- L-alanine [extracellular space] + Sodium [extracellular space] -> L-alanine [cytosol] + Sodium [cytosol]. Alanine-Sodium Symporter, encoded by II1_RS17535 or II1_RS13250 or II1_RS13300 or II1_RS19755.
- Arbutin [extracellular space] + Phosphoenolpyruvate [cytosol] -> Arbutin 6-phosphate [cytosol] + Pyruvate [cytosol]. arbutin transport via PEP:Pyr PTS, encoded by unknown genes and II1_RS16880 and unknown gene.
- L-arabinose [extracellular space] + ATP [cytosol] + Water [cytosol] -> ADP [cytosol] + L-arabinose [cytosol] + proton [cytosol] + hydrogenphosphate [cytosol]. L-arabinose transport via ABC system (EC 3.6.3.17), encoded by II1_RS24160.
- L-arginine [extracellular space] + proton [extracellular space] -> L-arginine [cytosol] + proton [cytosol]. L arginine transport in via proton symport, encoded by II1_RS19730 or II1_RS28050 or II1_RS19460 or II1_RS08240.
- L-arginine [extracellular space] + Ornithine [cytosol] <-> L-arginine [cytosol] + Ornithine [extracellular space]. Y+Lat2 Utilized Transport, encoded by 1053218.3.2739.peg or 1053218.3.3429.peg or 1053218.3.942.peg.
- Arsenobetaine [extracellular space] + ATP [cytosol] + Water [cytosol] -> ADP [cytosol] + Arsenobetaine [cytosol] + proton [cytosol] + hydrogenphosphate [cytosol]. arsenobetaine transport in via ABC system, encoded by (II1_RS07205 or II1_RS15290) and (II1_RS15285 or II1_RS07210) and (II1_RS15285 or II1_RS07200).
- Arsenobetaine [extracellular space] + proton [extracellular space] <-> Arsenobetaine [cytosol] + proton [cytosol]. arsenobetaine transport in via proton symport, encoded by II1_RS10200.
- L-asparagine [extracellular space] + proton [extracellular space] <-> L-asparagine [cytosol] + proton [cytosol]. L-asparagine reversible transport via proton symport, no gene assigned.
- arsenite [extracellular space] <-> arsenite [cytosol]. arsenite transport via diffusion, encoded by II1_RS10140 or II1_RS16230 or II1_RS22235.
- arsenate [extracellular space] <-> arsenate [cytosol]. Arsenate transport via permease, encoded by II1_RS10140 or II1_RS16230 or II1_RS22235.
- L-aspartate [extracellular space] + proton [extracellular space] <-> L-aspartate [cytosol] + proton [cytosol]. L-aspartate reversible transport via proton symport, encoded by II1_RS11815 or II1_RS06755.
- (R)-3-hydroxybutyrate [extracellular space] <-> (R)-3-hydroxybutyrate [cytosol]. Transport of (R)-3-hydroxybutanoate [extraorganism-cytosol](passive), encoded by II1_RS26930 or II1_RS18310.
- R R 2 3 Butanediol [cytosol] <-> R R 2 3 Butanediol [extracellular space]. R R butanediol transport inout via diffusion reversible, no gene assigned.
- ATP [cytosol] + Biotin [extracellular space] + Water [cytosol] -> ADP [cytosol] + Biotin [cytosol] + proton [cytosol] + hydrogenphosphate [cytosol]. Biotin transport via ABC system, encoded by 1053218.3.1008_16.peg or 1053218.3.3626_16.peg.
- Benzamide [extracellular space] + proton [extracellular space] <-> Benzamide [cytosol] + proton [cytosol]. Benzamide transport via proton symport, no gene assigned.
- benzoate [cytosol] -> benzoate [extracellular space]. beta-glucuronidase reaction product export Benzoate, no gene assigned.
- calcium(2+) [extracellular space] + proton [cytosol] -> calcium(2+) [cytosol] + proton [extracellular space]. Calcium transport via proton antiport, irreversible, encoded by II1_RS08300 or WP_002159406.1.
- ATP [cytosol] + Cadmium [cytosol] + Water [cytosol] -> ADP [cytosol] + Cadmium [extracellular space] + proton [cytosol] + hydrogenphosphate [cytosol]. cadmium transport out via ABC system (EC 3.6.3.3, 3.6.3.46), encoded by II1_RS08345 or II1_RS01460 or II1_RS17385.
- Cadmium [cytosol] + proton [extracellular space] + potassium [extracellular space] <-> Cadmium [extracellular space] + proton [cytosol] + potassium [cytosol]. cadmium transport out via antiport, reversible, encoded by II1_RS17405 or II1_RS25810.
- potassium [extracellular space] <-> potassium [cytosol]. potassium transport via uniport reversible (facilitated diffusion), no gene assigned.
- proton [extracellular space] + potassium [cytosol] -> proton [cytosol] + potassium [extracellular space]. potassium proton antiporter irreversible, encoded by (II1_RS07765 or II1_RS20325) or (II1_RS20315 or II1_RS17230).
- ATP [cytosol] + Water [cytosol] + potassium [extracellular space] -> ADP [cytosol] + proton [extracellular space] + potassium [cytosol] + hydrogenphosphate [cytosol]. H+/K+ Gastric/Non-Gastric P-ATPase And ABC ATPase (EC 3.6.3.10, 3.6.3.12), encoded by II1_RS18470 or II1_RS18465 or II1_RS18475.
- proton [extracellular space] + potassium [extracellular space] + Zinc [cytosol] <-> proton [cytosol] + potassium [cytosol] + Zinc [extracellular space]. Zinc transport out via antiport, encoded by II1_RS17405 or II1_RS25810.
- ATP [cytosol] + Water [cytosol] + Zinc [extracellular space] -> ADP [cytosol] + proton [cytosol] + hydrogenphosphate [cytosol] + Zinc [cytosol]. zinc transport via ABC system (EC 3.6.3.5), encoded by II1_RS23310 and II1_RS00565 and II1_RS00570.
- cellobiose [extracellular space] + Phosphoenolpyruvate [cytosol] -> 6-Phospho-beta-D-glucosyl-(1,4)-D-glucose [cytosol] + Pyruvate [cytosol]. cellobiose transport via PEPPyr PTS, encoded by ((II1_RS24210 or II1_RS10100 or II1_RS12690 or II1_RS23885) and (II1_RS12695 or II1_RS23890 or II1_RS10095)) or (II1_RS12685 or II1_RS23870 or II1_RS10105).
- ATP [cytosol] + L-cysteinylglycine [extracellular space] + Water [cytosol] -> ADP [cytosol] + L-cysteinylglycine [cytosol] + proton [cytosol] + hydrogenphosphate [cytosol]. L-cysteinylglycine transport via ABC system, encoded by (II1_RS11570 or II1_RS15720 or II1_RS26230 or II1_RS20910) or (II1_RS15330 or II1_RS11070 or II1_RS11560 or II1_RS15730 or II1_RS01435 or II1_RS26220 or II1_RS20900) or (II1_RS11565 or II1_RS15725 or II1_RS26225 or II1_RS20905) or (II1_RS05055 or II1_RS15685 or II1_RS26205 or II1_RS06500 or II1_RS21860 or II1_RS21855 or II1_RS21850 or II1_RS17630 or II1_RS15690 or II1_RS20920 or II1_RS10880 or II1_RS20890 or II1_RS11550 or II1_RS26210 or II1_RS15715 or II1_RS27280).
- Choline [extracellular space] + proton [extracellular space] <-> Choline [cytosol] + proton [cytosol]. choline transport via proton symport, reversible, encoded by II1_RS24565.
- Citrate [extracellular space] + proton [extracellular space] -> Citrate [cytosol] + proton [cytosol]. citrate transport in via proton symport, no gene assigned.
- Carbon dioxide [extracellular space] <-> Carbon dioxide [cytosol]. CO2 Transporter via Diffusion, no gene assigned.
- Co2+ [cytosol] <-> Co2+ [extracellular space]. cobalt transport in/out via permease (no H+), encoded by II1_RS15890 or WP_002160605.1 or II1_RS16700.
- ATP [cytosol] + crotonobetaine [extracellular space] + Water [cytosol] -> ADP [cytosol] + crotonobetaine [cytosol] + proton [cytosol] + hydrogenphosphate [cytosol]. Crotono-betaine ABC transport, encoded by (II1_RS07210 or II1_RS15285) and (II1_RS15290 or II1_RS07205) and (II1_RS07200 or II1_RS15285).
- ATP [cytosol] + L-cysteine [extracellular space] + Water [cytosol] -> ADP [cytosol] + L-cysteine [cytosol] + proton [cytosol] + hydrogenphosphate [cytosol]. L-cysteine transport via ABC system (EC 3.6.3.21), encoded by 1053218.3.1088_19.peg.
- D-alanine [extracellular space] + proton [extracellular space] <-> D-alanine [cytosol] + proton [cytosol]. D-Alanine Transport via Proton Symport, encoded by II1_RS19515 or (unknown gene and II1_RS19515).
- ATP [cytosol] + Dextrin [extracellular space] + Water [cytosol] -> ADP [cytosol] + Dextrin [cytosol] + proton [cytosol] + hydrogenphosphate [cytosol]. Dextrin uptake via ABC transporter, no gene assigned.
- ATP [cytosol] + Gemcitabine [extracellular space] + Water [cytosol] -> ADP [cytosol] + Gemcitabine [cytosol] + proton [cytosol] + hydrogenphosphate [cytosol]. Gemcitabine (2,2-difluorodeoxycytidine) Purine nucleoside ABC transporter, no gene assigned.
- 2,2-Difluorodeoxyuridine [cytosol] -> 2,2-Difluorodeoxyuridine [extracellular space]. 2,2-Difluorodeoxyuridine export, no gene assigned.
- ATP [cytosol] + 2-deoxy-D-ribose [extracellular space] + Water [cytosol] -> ADP [cytosol] + 2-deoxy-D-ribose [cytosol] + proton [cytosol] + hydrogenphosphate [cytosol]. Deoxyribose transport via ABC system, encoded by II1_RS19645 and II1_RS19650 and II1_RS19640 and II1_RS19655.
- proton [extracellular space] + D-serine [extracellular space] <-> proton [cytosol] + D-serine [cytosol]. d_Serine transport via proton symport, encoded by II1_RS19515.
- proton [extracellular space] + D-lactate [extracellular space] <-> proton [cytosol] + D-lactate [cytosol]. D-Lactate Transport via Proton Symport, no gene assigned.
- Ethanol [extracellular space] + proton [extracellular space] <-> Ethanol [cytosol] + proton [cytosol]. ethanol reversible transport via proton symport, no gene assigned.
- 5-Fluorocytosine [extracellular space] <-> 5-Fluorocytosine [cytosol]. 5-fluorocytosine transport via Faciliated Diffusion, encoded by 1053218.3.1735.peg.
- ATP [cytosol] + Fe2+ [extracellular space] + Water [cytosol] -> ADP [cytosol] + Fe2+ [cytosol] + proton [cytosol] + hydrogenphosphate [cytosol]. iron (II) transport via ABC system, encoded by II1_RS19420 or II1_RS23285 or II1_RS19415.
- ATP [cytosol] + Fe3+ [extracellular space] + Water [cytosol] -> ADP [cytosol] + Fe3+ [cytosol] + proton [cytosol] + hydrogenphosphate [cytosol]. iron (III) transport via ABC system (EC 3.6.3.30), no gene assigned.
- ATP [cytosol] + Ferrichrome [extracellular space] + Water [cytosol] -> ADP [cytosol] + Ferrichrome [cytosol] + proton [cytosol] + hydrogenphosphate [cytosol]. Ferrichrome transport via ABC module, encoded by unknown genes and (II1_RS10495 or II1_RS05375).
- ATP [cytosol] + 2 Citrate [extracellular space] + Fe3+ [extracellular space] + Water [cytosol] -> ADP [cytosol] + 2 Citrate [cytosol] + Fe3+ [cytosol] + proton [cytosol] + hydrogenphosphate [cytosol]. iron (III) dicitrate transport via ABC system, encoded by II1_RS18155.
- ATP [cytosol] + Folate [cytosol] + Water [cytosol] -> ADP [cytosol] + Folate [extracellular space] + proton [cytosol] + hydrogenphosphate [cytosol]. Folate Transport by ABCa11, encoded by 1053218.3.3128_26.peg or 1053218.3.3129_27.peg or 1053218.3.3130_27.peg.
- Formate [extracellular space] + proton [extracellular space] <-> Formate [cytosol] + proton [cytosol]. formate transport in via proton symport, encoded by II1_RS25605.
- D-Fructose [extracellular space] + Phosphoenolpyruvate [cytosol] -> D-Fructose 1-phosphate [cytosol] + Pyruvate [cytosol]. D-fructose transport via PEP:Pyr PTS, encoded by II1_RS17335 and II1_RS16880 and II1_RS17335 and II1_RS17335 and unknown gene.
- D-Fructose [extracellular space] <-> D-Fructose [cytosol]. Transport of D-Fructose via Uniport, no gene assigned.
- galactitol [extracellular space] + Phosphoenolpyruvate [cytosol] -> Galactitol 1-phosphate [cytosol] + Pyruvate [cytosol]. Galactitol transport via PEP:Pyr PTS, encoded by unknown gene and II1_RS16880 and unknown genes.
- D-Glucosamine [extracellular space] + Phosphoenolpyruvate [cytosol] -> D-Glucosamine 6-phosphate [cytosol] + Pyruvate [cytosol]. D-glucosamine transport via PEP:Pyr PTS, encoded by unknown gene and II1_RS16880.
- ATP [cytosol] + gamma-butyrobetaine [extracellular space] + Water [cytosol] -> ADP [cytosol] + gamma-butyrobetaine [cytosol] + proton [cytosol] + hydrogenphosphate [cytosol]. gbbtn[c] ABC transport, encoded by (II1_RS15290 or II1_RS07205) and (II1_RS07210 or II1_RS15285) and (II1_RS15285 or II1_RS07200).
- glycolaldehyde [extracellular space] <-> glycolaldehyde [cytosol]. Glycoaldehydye reversible transport, no gene assigned.
- D-gluconate [extracellular space] + proton [extracellular space] <-> D-gluconate [cytosol] + proton [cytosol]. D-gluconate transport via proton symport, reversible, encoded by II1_RS15315.
- ATP [cytosol] + D-glucose [extracellular space] + Water [cytosol] -> ADP [cytosol] + D-glucose [cytosol] + proton [cytosol] + hydrogenphosphate [cytosol]. D-glucose transport via ABC system (EC 3.6.3.17), encoded by II1_RS24160.
- D-glucose [extracellular space] + Phosphoenolpyruvate [cytosol] -> D-Glucose 6-phosphate [cytosol] + Pyruvate [cytosol]. D-glucose transport via PEP:Pyr PTS, encoded by unknown genes and II1_RS06050) or (II1_RS06050 and II1_RS16880 and unknown genes or (II1_RS05265 and II1_RS05265).
- L-glutamate [extracellular space] + proton [extracellular space] <-> L-glutamate [cytosol] + proton [cytosol]. L-glutamate transport via proton symport, reversible, encoded by II1_RS24900 or (II1_RS11815 or II1_RS06755).
- ATP [cytosol] + Glycyl-L-asparagine [extracellular space] + Water [cytosol] -> ADP [cytosol] + Glycyl-L-asparagine [cytosol] + proton [cytosol] + hydrogenphosphate [cytosol]. Glycyl-L-asparagine transport via ABC system, encoded by (II1_RS11570 or II1_RS26230 or II1_RS15720 or II1_RS20910) or (II1_RS20900 or II1_RS26220 or II1_RS01435 or II1_RS11560 or II1_RS15730 or II1_RS15330 or II1_RS11070) or (II1_RS20905 or II1_RS26225 or II1_RS15725 or II1_RS11565) or (II1_RS06500 or II1_RS26205 or II1_RS21860 or II1_RS21855 or II1_RS17630 or II1_RS21850 or II1_RS05055 or II1_RS15685 or II1_RS11550 or II1_RS20890 or II1_RS15715 or II1_RS27280 or II1_RS26210 or II1_RS15690 or II1_RS10880 or II1_RS20920).
- ATP [cytosol] + Glycyl-L-aspartate [extracellular space] + Water [cytosol] -> ADP [cytosol] + Glycyl-L-aspartate [cytosol] + proton [cytosol] + hydrogenphosphate [cytosol]. Glycyl-L-aspartate transport via ABC system, encoded by (II1_RS20910 or II1_RS15720 or II1_RS26230 or II1_RS11570) or (II1_RS15330 or II1_RS11070 or II1_RS11560 or II1_RS15730 or II1_RS01435 or II1_RS26220 or II1_RS20900) or (II1_RS11565 or II1_RS15725 or II1_RS26225 or II1_RS20905) or (II1_RS05055 or II1_RS15685 or II1_RS06500 or II1_RS26205 or II1_RS17630 or II1_RS21850 or II1_RS21855 or II1_RS21860 or II1_RS20920 or II1_RS10880 or II1_RS15690 or II1_RS11550 or II1_RS20890 or II1_RS27280 or II1_RS15715 or II1_RS26210).
- ATP [cytosol] + glycine betaine [extracellular space] + Water [cytosol] -> ADP [cytosol] + glycine betaine [cytosol] + proton [cytosol] + hydrogenphosphate [cytosol]. Glycine betaine transport via ABC system, encoded by ((II1_RS15290 or II1_RS07205) and (II1_RS07210 or II1_RS15285) and (II1_RS07200 or II1_RS15285)) or (II1_RS07205 or II1_RS15290).
- glycine betaine [extracellular space] + proton [extracellular space] <-> glycine betaine [cytosol] + proton [cytosol]. Glycine betaine transport via proton symport, reversible, encoded by II1_RS10200.
- ATP [cytosol] + Glycerol 3-phosphate [extracellular space] + Water [cytosol] -> ADP [cytosol] + Glycerol 3-phosphate [cytosol] + proton [cytosol] + hydrogenphosphate [cytosol]. sn-Glycerol 3-phosphate transport via ABC system (EC 3.6.3.20), encoded by II1_RS24145 or II1_RS24140.
- Glycerol 3-phosphate [extracellular space] + proton [extracellular space] -> Glycerol 3-phosphate [cytosol] + proton [cytosol]. glycerol-3-phosphate transport in via proton symport irreversible, encoded by II1_RS19680 or WP_002114112.1.
- ATP [cytosol] + Gly-Cys [extracellular space] + Water [cytosol] -> ADP [cytosol] + Gly-Cys [cytosol] + proton [cytosol] + hydrogenphosphate [cytosol]. Gly-Cys ABC transporter, encoded by (II1_RS20910 or II1_RS15720 or II1_RS26230 or II1_RS11570) or (II1_RS26220 or II1_RS20900 or II1_RS01435 or II1_RS15730 or II1_RS11560 or II1_RS15330 or II1_RS11070) or (II1_RS26225 or II1_RS20905 or II1_RS15725 or II1_RS11565) or (II1_RS10880 or II1_RS20920 or II1_RS15690 or II1_RS11550 or II1_RS20890 or II1_RS15715 or II1_RS27280 or II1_RS26210 or II1_RS05055 or II1_RS15685 or II1_RS06500 or II1_RS26205 or II1_RS17630 or II1_RS21850 or II1_RS21860 or II1_RS21855).
- Glycerol [cytosol] <-> Glycerol [extracellular space]. Glycerol Transport via Channel, encoded by II1_RS15015.
- ATP [cytosol] + Glycyl-L-glutamine [extracellular space] + Water [cytosol] -> ADP [cytosol] + Glycyl-L-glutamine [cytosol] + proton [cytosol] + hydrogenphosphate [cytosol]. Glycyl-L-glutamine transport via ABC system, encoded by (II1_RS26230 or II1_RS15720 or II1_RS11570 or II1_RS20910) or (II1_RS20900 or II1_RS26220 or II1_RS01435 or II1_RS11560 or II1_RS15730 or II1_RS11070 or II1_RS15330) or (II1_RS15725 or II1_RS11565 or II1_RS26225 or II1_RS20905) or (II1_RS17630 or II1_RS21850 or II1_RS21860 or II1_RS21855 or II1_RS06500 or II1_RS26205 or II1_RS15685 or II1_RS05055 or II1_RS27280 or II1_RS15715 or II1_RS26210 or II1_RS11550 or II1_RS20890 or II1_RS20920 or II1_RS10880 or II1_RS15690).